One subsystem of Sinorhizobium_meliloti_1021_SEED_model (Unsaif/metabolic_modelling_advancements), a genome-scale metabolic model of Sinorhizobium meliloti 1021: 5 reactions and 4 genes.
The model file names no subsystems; reactions are grouped by the subsystem or pathway that their identifiers have in BiGG, VMH, KEGG or MetaCyc, so a group may be only a fragment of its pathway.

1. rxn01203, EC 4.1.2.-
   2 4 Dihydroxyhept 2 enedioate -> Pyruvate + 4 Oxobutanoate  (cytosol)
   Genes: smc02778

2. L-Tyrosine carboxy-lyase, EC 4.1.1.28
   H + L Tyrosine -> Tyramine + CO2  (cytosol)
   Genes: smb21414

3. Homogentisate:oxygen 1,2-oxidoreductase (decyclizing), EC 1.13.11.5
   O2 + Homogentisate -> H + 4-Maleylacetoacetic acid  (cytosol)
   Genes: smc03208

4. 4-Maleylacetoacetate cis-trans-isomerase, EC 5.2.1.2
   4-Maleylacetoacetic acid <-> Fumarylacetoacetate  (cytosol)
   Genes: smc03206

5. 4-Fumarylacetoacetate fumarylhydrolase, EC 5.2.1.2
   H2O + Fumarylacetoacetate <-> Fumarate + Acetoacetate + H  (cytosol)
   Genes: smc03206

Subsystem: Tyrosine metabolism